Latilactobacillus_curvatus_ELA204100__testmultiplegenomes.RAST.fbamodel (TheMEMOLab/SalmonMicrobialGenomeAtlas_SMGA): Alanine, aspartate and glutamate metabolism
Organism: Latilactobacillus curvatus
9 reactions and 11 genes.
The model file names no subsystems; reactions are grouped by the subsystem or pathway that their identifiers have in BiGG, VMH, KEGG or MetaCyc, so a group may be only a fragment of its pathway.

1. Carbon dioxide ammonia ligase ADP forming carbamate phosphorylating, EC 6.3.4.16, 6.3.4.16-
   H2O + 2 ATP + CO2 + NH3 => 2 ADP + Phosphate + 3 H+ + Carbamoylphosphate  (cytosol_0)
   Genes: Latilactobacillus_curvatus_ELA204100__testmultiplegenomes.RAST.CDS.1919

2. L-aspartate:L-glutamine amido-ligase (AMP-forming), EC 6.3.5.4
   H2O + ATP + L-Aspartate + L-Glutamine => PPi + AMP + L-Glutamate + 2 H+ + L-Asparagine  (cytosol_0)
   Genes: Latilactobacillus_curvatus_ELA204100__testmultiplegenomes.RAST.CDS.942

3. L glutamine D fructose 6 phosphate isomerase deaminating, EC 2.6.1.16
   L-Glutamine + D-fructose-6-phosphate <=> L-Glutamate + D-Glucosamine phosphate  (cytosol_0)
   Genes: Latilactobacillus_curvatus_ELA204100__testmultiplegenomes.RAST.CDS.236

4. L-Glutamate:ammonia ligase (ADP-forming), EC 6.3.1.2
   ATP + NH3 + L-Glutamate => ADP + Phosphate + L-Glutamine + H+  (cytosol_0)
   Genes: Latilactobacillus_curvatus_ELA204100__testmultiplegenomes.RAST.CDS.270

5. L-Glutamine amidohydrolase, EC 3.5.1.2, 3.5.1.38, 6.3.5.4
   H2O + L-Glutamine => NH3 + L-Glutamate  (cytosol_0)
   Genes: Latilactobacillus_curvatus_ELA204100__testmultiplegenomes.RAST.CDS.623 or Latilactobacillus_curvatus_ELA204100__testmultiplegenomes.RAST.CDS.622

6. L-Aspartate:2-oxoglutarate aminotransferase, EC 2.6.1.1
   2-Oxoglutarate + L-Aspartate <=> L-Glutamate + Oxaloacetate  (cytosol_0)
   Genes: Latilactobacillus_curvatus_ELA204100__testmultiplegenomes.RAST.CDS.1434 or Latilactobacillus_curvatus_ELA204100__testmultiplegenomes.RAST.CDS.240

7. L-Asparagine amidohydrolase, EC 3.5.1.1, 3.5.1.38
   H2O + L-Asparagine => NH3 + L-Aspartate  (cytosol_0)
   Genes: Latilactobacillus_curvatus_ELA204100__testmultiplegenomes.RAST.CDS.1870

8. aspartate racemase, EC 5.1.1.13
   L-Aspartate <=> D-Aspartate  (cytosol_0)
   Genes: Latilactobacillus_curvatus_ELA204100__testmultiplegenomes.RAST.CDS.1210

9. L aspartate 4 carboxy lyase L alanine forming, EC 4.1.1.12
   L-Aspartate + H+ => CO2 + L-Alanine  (cytosol_0)
   Genes: Latilactobacillus_curvatus_ELA204100__testmultiplegenomes.RAST.CDS.1208

Genes: Latilactobacillus_curvatus_ELA204100__testmultiplegenomes.RAST.CDS.942, Latilactobacillus_curvatus_ELA204100__testmultiplegenomes.RAST.CDS.236, Latilactobacillus_curvatus_ELA204100__testmultiplegenomes.RAST.CDS.1210, Latilactobacillus_curvatus_ELA204100__testmultiplegenomes.RAST.CDS.270, Latilactobacillus_curvatus_ELA204100__testmultiplegenomes.RAST.CDS.1919, Latilactobacillus_curvatus_ELA204100__testmultiplegenomes.RAST.CDS.623, Latilactobacillus_curvatus_ELA204100__testmultiplegenomes.RAST.CDS.622, Latilactobacillus_curvatus_ELA204100__testmultiplegenomes.RAST.CDS.1434, Latilactobacillus_curvatus_ELA204100__testmultiplegenomes.RAST.CDS.240, Latilactobacillus_curvatus_ELA204100__testmultiplegenomes.RAST.CDS.1208, Latilactobacillus_curvatus_ELA204100__testmultiplegenomes.RAST.CDS.1870